Pyruvate metabolism in Enterococcus faecalis Fly1
Subsystem of AGORA2 Enterococcus faecalis Fly1, a genome-scale metabolic model of Enterococcus faecalis Fly1, version 2.01. It holds 22 reactions and 46 genes.

- Aminoacetaldehyde + H2O + NAD+ ⇌ Glycine + 2 H+ + NADH in the cytosol. aldehyde dehydrogenase (aminoacetaldehyde, nad[c]) (EC 1.2.1.3), encoded by WP_002376404.1. MetaNetX MNXR27865.
- Acetate + ATP ⇌ Acetyl phosphate + ADP in the cytosol. acetate kinase (EC 2.7.2.1), encoded by WP_002357064.1 or EFKG_RS13030. MetaNetX MNXR390.
- Acetyl-CoA + phosphate ⇌ Acetyl phosphate + CoA in the cytosol. phosphotransacetylase (EC 2.3.1.8), encoded by EFKG_RS08240 or WP_002355836.1. MetaNetX MNXR4502.
- (R)-Acetoin ⇌ (S)-Acetoin in the cytosol. (R)-Acetoin racemase, encoded by EFKG_RS04865 or EFKG_RS15075 or WP_002375549.1.
- D-Glyceraldehyde + H+ + NADH ⇌ Glycerol + NAD+ in the cytosol. alcohol dehydrogenase (glycerol) (EC 1.1.1.1), encoded by WP_002363984.1 or EFKG_RS13555 or EFKG_RS14520 or WP_002377344.1 or EFKG_RS08000 or WP_002375532.1. MetaNetX MNXR68334.
- butanol + NAD+ ⇌ Butanal + H+ + NADH in the cytosol. alcohol dehydrogenase (butanol) (EC 1.1.1.-), encoded by unknown gene and EFKG_RS09610. MetaNetX MNXR15352.
- glycerone + Phosphoenolpyruvate → Dihydroxyacetone phosphate + Pyruvate in the cytosol. Dihydroxyacetone phosphotransferase (EC 2.7.1.121), encoded by EFKG_RS15860 or EFKG_RS15860 or EFKG_RS15850 or EFKG_RS15855. MetaNetX MNXR1539.
- Dihydroxyacetone phosphate → methylglyoxal + phosphate in the cytosol. Methylglyoxal Synthase (EC 4.2.3.3), encoded by WP_002355823.1 or EFKG_RS08190. Rhea 17940; KEGG R01016; MetaNetX MNXR101551.
- Reduced glutathione + methylglyoxal → (R)-S-lactoylglutathionate(1-) in the cytosol. Lactoylglutathione Lyase (EC 4.4.1.5), encoded by EFKG_RS16965 or WP_002358003.1. Rhea 19072; KEGG R02530; MetaNetX MNXR100355.
- H2O + (R)-S-lactoylglutathionate(1-) → Reduced glutathione + H+ + D-lactate in the cytosol. Hydroxyacylglutathione Hydrolase (EC 3.1.2.6), encoded by EFKG_RS11680. Rhea 25248; KEGG R01736; MetaNetX MNXR100353.
- CO2 + Pyruvate ⇌ enol-Oxaloacetate + H+ in the cytosol. 2-Hydroxyethylenedicarboxylate carboxy-lyase (pyruvate-forming), encoded by WP_002376230.1.
- 2-Oxobutanoate + H+ + Pyruvate → (S)-2-Aceto-2-hydroxybutanoate + CO2 in the cytosol. 2-aceto-2-hydroxybutanoate synthase (EC 2.2.1.6), encoded by WP_002357923.1. MetaNetX MNXR76182.
- CoA + Pyruvate → Acetyl-CoA + Formate in the cytosol. pyruvate formate lyase (EC 2.3.1.54), encoded by EFKG_RS14620 or EFKG_RS14625. MetaNetX MNXR4175.
- Acetaldehyde + CoA + NAD+ ⇌ Acetyl-CoA + H+ + NADH in the cytosol. acetaldehyde dehydrogenase (acetylating) (EC 1.2.1.10), encoded by EFKG_RS17485 or EFKG_RS17480 or EFKG_RS08000. MetaNetX MNXR353.
- Acetyl-CoA + Carboxybiotin-carboxyl-carrier protein → Holocarboxylase (biotin covalent bound to Lys residue of apoC) + Malonyl-CoA in the cytosol. Acetyl-CoA:carbon-dioxide ligase (ADP-forming) (EC 6.4.1.2), encoded by EFKG_RS10040 and EFKG_RS10035. MetaNetX MNXR48676.
- Acetyl-CoA + CO2 + Reduced ferredoxin ⇌ CoA + Oxidized ferredoxin + H+ + Pyruvate in the cytosol. Pyruvate-flavodoxin oxidoreductase (EC 1.2.7.-) (EC 1.2.7.1), encoded by EFKG_RS12745 or EFKG_RS11245. MetaNetX MNXR84837.
- H2O + (S)-lactaldehyde + NAD+ → 2 H+ + L-lactate + NADH in the cytosol. Lactaldehyde Dehydrogenase (EC 1.2.1.22), encoded by EFKG_RS09890. Rhea 14280; KEGG R01446; MetaNetX MNXR101018.
- L-lactate → Acetaldehyde + Formate in the cytosol. S lactate acetaldehyde lyase formate forming, encoded by EFKG_RS09535.
- 2 Ferricytochrome c + L-lactate → 2 Ferrocytochrome C + 2 H+ + Pyruvate in the cytosol. L-Lactate dehydrogenase, irreversible, encoded by WP_002356251.1 or EFKG_RS09895 or WP_002358635.1 or EFKG_RS06805.
- L-lactate + Ubiquinone-8 → Pyruvate + Ubiquinol-8 in the cytosol. L-Lactate dehydrogenase (ubiquinone) (EC 1.1.2.3), encoded by WP_002356251.1 or WP_002358635.1 or EFKG_RS09895 or EFKG_RS06805. MetaNetX MNXR55668.
- L-lactate + Menaquinone 8 → Menaquinol 8 + Pyruvate in the cytosol. L-Lactate dehydrogenase (menaquinone) (EC 1.1.2.3), encoded by WP_002356251.1 or EFKG_RS06805 or WP_002358635.1 or EFKG_RS09895. MetaNetX MNXR69304.
- Acetate + Diphosphate → Acetyl phosphate + phosphate in the cytosol. Pyrophosphate:acetate phosphotransferase, encoded by EFKG_RS11165 or EFKG_RS07255 or WP_002376598.1 or EFKG_RS06300 or EFKG_RS09450 or WP_002375802.1 or WP_002375959.1. MetaNetX MNXR8294.

Genes: WP_002376230.1, WP_002376404.1, EFKG_RS17485, EFKG_RS17480, EFKG_RS08000, EFKG_RS10040, EFKG_RS10035, WP_002357923.1, WP_002357064.1, EFKG_RS13030, EFKG_RS04865, EFKG_RS15075, WP_002375549.1, WP_002363984.1, EFKG_RS13555, EFKG_RS14520, WP_002377344.1, WP_002375532.1, EFKG_RS09610, EFKG_RS15860, EFKG_RS15850, EFKG_RS15855, EFKG_RS11680, EFKG_RS09535, EFKG_RS09890, EFKG_RS16965, WP_002358003.1, WP_002356251.1, EFKG_RS09895, WP_002358635.1, EFKG_RS06805, WP_002355823.1, EFKG_RS08190, EFKG_RS14620, EFKG_RS14625, EFKG_RS12745, EFKG_RS11245, EFKG_RS11165, EFKG_RS07255, WP_002376598.1, EFKG_RS06300, EFKG_RS09450, WP_002375802.1, WP_002375959.1, EFKG_RS08240, WP_002355836.1